gimme_rna_output (diCenzo-GC/Tn-Core): Lipopolysaccharide biosynthesis
Organism: an organism or community that the file does not name
18 reactions and 8 genes.
The model file names no subsystems; reactions are grouped by the subsystem or pathway that their identifiers have in BiGG, VMH, KEGG or MetaCyc, so a group may be only a fragment of its pathway.

reaction | equation | compartment | EC | gene rule | PMID
rxn06729_c0: 3 Hydroxytetradecanoly acyl carrier protein UDP N acetyl | HMA + UDP-N-acetylglucosamine -> ACP + UDP-3-O-(beta-hydroxymyristoyl)-N-acetylglucosamine | cytosol | 2.3.1.129 | smc02091 | -
rxn03146_c0: UDP-3-O-acetylglucosamine deacetylase | H2O + UDP-3-O-(beta-hydroxymyristoyl)-N-acetylglucosamine <-> Acetate + UDP-3-O-(beta-hydroxymyristoyl)-D-glucosamine | cytosol | 3.5.1.108 | smc01875 | -
rxn06723_c0: UDP-3-O-(3-hydroxymyristoyl)glucosamine acyltransferase | HMA + UDP-3-O-(beta-hydroxymyristoyl)-D-glucosamine -> H+ + ACP + UDP-2,3-bis(3-hydroxytetradecanoyl)glucosamine | cytosol | 2.3.1.191 | smc02093 | -
rxn03159_c0: UDP-2,3-bis(3-hydroxytetradecanoyl)-beta-D-glucosamine:2,3-bis-(3- | Lipid X + UDP-2,3-bis(3-hydroxytetradecanoyl)glucosamine <-> UDP + Lipid A disaccharide | cytosol | 2.4.1.182 | smc02089 | -
rxn03181_c0: ATP:2,3,2',3'-tetrakis(3-hydroxytetradecanoyl)-D-glucosaminyl-beta- | ATP + Lipid A disaccharide <-> ADP + Lipid IV(A) | cytosol | 2.7.1.130 | smc00892 | -
rxn03182_c0: 3-deoxy-D-manno-octulosonic acid transferase | CMP-KDO + Lipid IV(A) -> CMP + KDO-lipid IV(A) | cytosol | 2.4.99.12 | unknown gene | -
rxn03439_c0: 3-deoxy-D-manno-octulosonic acid transferase | CMP-KDO + KDO-lipid IV(A) -> CMP + kdo2-lipid iva | cytosol | 2.4.99.13 | unknown gene | -
rxn06865_c0: Endotoxin Synthesis (lauroyl transferase) | Dodecanoyl-ACP + kdo2-lipid iva -> ACP + Lauroyl-KDO2-lipid IV(A) | cytosol | 2.3.1.-, 2.3.1.241 | smc04268 | -
rxn06848_c0: Endotoxin Synthesis (myristoyl transferase) | Lauroyl-KDO2-lipid IV(A) + Myristoyl-ACP -> ACP + kdo2-lipid a | cytosol | 2.3.1.- | unknown gene | -
rxn03130_c0: UDP-2,3-bis(3-hydroxytetradecanoyl)glucosamine diphosphatase | H2O + UDP-2,3-bis(3-hydroxytetradecanoyl)glucosamine -> UMP + Lipid X | cytosol | 3.6.1.54 | unknown gene | -
rxn02331_c0: 2-Dehydro-3-deoxy-D-octonate-8-phosphate | H2O + Phosphoenolpyruvate + D-Arabinose5-phosphate -> H+ + Phosphate + 3-Deoxy-D-manno-octulosonate8-phosphate | cytosol | 2.5.1.55, 4.1.2.16 | smc01027 | -
rxn02404_c0: 3-Deoxy-D-manno-octulosonate-8-phosphate 8-phosphohydrolase | H2O + 3-Deoxy-D-manno-octulosonate8-phosphate -> H+ + Phosphate + KDO | cytosol | 3.1.3.45 | unknown gene | -
rxn02405_c0: CTP:3-deoxy-D-manno-octulosonate cytidylyltransferase | CTP + KDO -> PPi + CMP-KDO | cytosol | 2.7.7.38 | smc02898 | -
rxn03917_c0: sedoheptulose 7-phosphate isomerase | Sedoheptulose7-phosphate -> D-Glycero-D-manno-heptose7-phosphate | cytosol | 5.3.1.28 | unknown gene | -
rxn03918_c0: D-glycero-D-manno-heptose 7-phosphate kinase | ATP + D-Glycero-D-manno-heptose7-phosphate -> ADP + D-Glycero-D-manno-heptose1-7-bisphosphate | cytosol | 2.7.1.167 | unknown gene | -
rxn03919_c0: D-glycero-D-manno-heptose 1,7-bisphosphate phosphatase | H2O + D-Glycero-D-manno-heptose1-7-bisphosphate -> H+ + Phosphate + D-Glycero-D-manno-heptose1-phosphate | cytosol | 3.1.3.82 | unknown gene | -
rxn03916_c0: D-glycero-D-manno-hepose 1-phosphate adenyltransferase | ATP + D-Glycero-D-manno-heptose1-phosphate -> PPi + ADP-D-glycero-D-manno-heptose | cytosol | 2.7.7.70 | unknown gene | -
rxn03511_c0: ADP-D-glycero-D-manno-heptose 6-epimerase | ADP-D-glycero-D-manno-heptose -> ADP-L-glycero-D-manno-heptose | cytosol | 5.1.3.20 | unknown gene | -

Genes: smc02091, smc01027, smc02089, smc04268, smc02898, smc01875, smc00892, smc02093